One subsystem of AUG25_reduced_model_CF_ZeLa_P4_Bio147 (LewisLabUCSD/iCHO3K), a genome-scale metabolic model of an organism or community that the file does not name: 8 reactions and 18 genes.

reaction | equation | compartment | EC | gene rule | PMID
Apo-Ai Protein Assembly | 17 l-argininium(1+) + 16 l-aspartate(1-) + 801 atp c10h12n5o13p3 + 5 l-asparagine + 1068 h2o + 19 l-glutamine + 30 l-glutamate(1-) + 23 l-alanine + 10 l-proline + 4 l-methionine + 6 l-histidine + 16 l-serine + 11 glycine + 12 l-threonine + 41 l-leucine + 22 l-lysinium(1+) + 8 l-phenylalanine + 5 l-tryptophan + 7 l-tyrosine + 15 l-valine => 801 phosphate + 801 adp c10h12n5o10p2 + apoa1 | cytosol | - | Bmp1 or Apoa1 | -
Acp Protein Assembly | 3 l-alanine + 3 glycine + l-asparagine + 348 h2o + 13 l-aspartate(1-) + 9 l-glutamate(1-) + l-argininium(1+) + 5 l-proline + 348 atp c10h12n5o13p3 + 3 l-glutamine + 3 l-serine + l-threonine + l-cysteine + 5 l-methionine + 3 l-phenylalanine + 4 l-tyrosine + 8 l-isoleucine + 10 l-leucine + 7 l-lysinium(1+) + 6 l-valine + l-histidine => 261 adp c10h12n5o10p2 + 261 phosphate + 87 amp c10h12n5o7p + 87 diphosphate + mitoapo-acp | mitochondrion | - | Ndufab1 | -
Glycogenin Protein Assembly | 12 l-argininium(1+) + 26 l-aspartate(1-) + 1400 atp c10h12n5o13p3 + 12 l-asparagine + 1400 h2o + 14 l-glutamine + 15 l-glutamate(1-) + 22 l-alanine + 15 l-proline + 8 l-methionine + 9 l-histidine + 31 l-serine + 18 glycine + 25 l-threonine + 6 l-cysteine + 12 l-isoleucine + 39 l-leucine + 18 l-lysinium(1+) + 20 l-phenylalanine + 7 l-tryptophan + 13 l-tyrosine + 28 l-valine => 350 amp c10h12n5o7p + 350 diphosphate + 1050 phosphate + 1050 adp c10h12n5o10p2 + primed glycogenin (glycogenin-8[1,4-glc]) | cytosol | - | Gyg1 | -
Igg hc | 8 l-argininium(1+) [cytosol] + 17 l-aspartate(1-) [cytosol] + 452 atp c10h12n5o13p3 [cytosol] + 19 l-asparagine [cytosol] + 901 h2o [cytosol] + 18 l-glutamine [cytosol] + 20 l-glutamate(1-) [cytosol] + 24 l-alanine [cytosol] + 35 l-proline [cytosol] + 5 l-methionine [cytosol] + 10 l-histidine [cytosol] + 53 l-serine [cytosol] + 31 glycine [cytosol] + 38 l-threonine [cytosol] + 11 l-cysteine [cytosol] + 7 l-isoleucine [cytosol] + 32 l-leucine [cytosol] + 36 l-lysinium(1+) [cytosol] + 13 l-phenylalanine [cytosol] + 9 l-tryptophan [cytosol] + 22 l-tyrosine [cytosol] + 43 l-valine [cytosol] + 900 gtp c10h12n5o14p3 [cytosol] => 451 amp c10h12n5o7p [cytosol] + 901 H+ [cytosol] + 451 diphosphate [cytosol] + 901 phosphate [cytosol] + adp c10h12n5o10p2 [cytosol] + 900 gdp c10h12n5o11p2 [cytosol] + IgG Heavy Chain [endoplasmic reticulum] | several | - | - | -
Igg formation | 0.161 (n-acetyl-d-glucosaminyl-(alpha-d-mannosyl)2-beta-d-mannosyl-diacetylchitobiosyl)-l-asparagine (protein) [Golgi apparatus] + 0.39 fnm2masn [Golgi apparatus] + 0.528 n4-{n-acetyl-beta-d-glucosaminyl-(1,2)-alpha-d-mannosyl-(1,3)-[n-acetyl-beta-d-glucosaminyl-(1,2)-alpha-d-mannosyl-(1,6)]-beta-d-mannosyl-(1,4)-n-acetyl-beta-d-glucosaminyl-(1,4)-[alpha-l-fucosyl-(1,6)]-n-acetyl-beta-d-glucosaminyl}asparagine [Golgi apparatus] + 0.115 {[galactosyl-(1,4)-n-acetyl-glucosaminyl-(1,2)-mannosyl-(1,3)-],[n-acetyl-glucosaminyl-(1,2)-mannosyl-(1,6)-]mannosyl-(1,4)-n-acetyl-glucosaminyl-(1,4)-[fucosyl-(1,6)]-n-acetyl-glucosaminyl}asparagine [Golgi apparatus] + 0.632 lfn2m2masn [Golgi apparatus] + 0.126 lfnm2masn [Golgi apparatus] + 0.023 lnm2masn [Golgi apparatus] + 0.023 keratan sulfate i biosynthesis, precursor 1 [Golgi apparatus] + 2 IgG Heavy Chain [endoplasmic reticulum] + 2 IgG Light Chain [endoplasmic reticulum] => IgG [Golgi apparatus] | several | - | - | -
Igg lc | 6 l-argininium(1+) [cytosol] + 6 l-aspartate(1-) [cytosol] + 214 atp c10h12n5o13p3 [cytosol] + 7 l-asparagine [cytosol] + 425 h2o [cytosol] + 12 l-glutamine [cytosol] + 11 l-glutamate(1-) [cytosol] + 15 l-alanine [cytosol] + 13 l-proline [cytosol] + l-methionine [cytosol] + 3 l-histidine [cytosol] + 35 l-serine [cytosol] + 13 glycine [cytosol] + 17 l-threonine [cytosol] + 5 l-cysteine [cytosol] + 7 l-isoleucine [cytosol] + 13 l-leucine [cytosol] + 13 l-lysinium(1+) [cytosol] + 7 l-phenylalanine [cytosol] + 4 l-tryptophan [cytosol] + 9 l-tyrosine [cytosol] + 16 l-valine [cytosol] + 424 gtp c10h12n5o14p3 [cytosol] => 213 amp c10h12n5o7p [cytosol] + 425 H+ [cytosol] + 213 diphosphate [cytosol] + 425 phosphate [cytosol] + adp c10h12n5o10p2 [cytosol] + 424 gdp c10h12n5o11p2 [cytosol] + IgG Light Chain [endoplasmic reticulum] | several | - | - | -
Lipid droplet formation | 0.0024 1-alkyl 2-acylglycerol 3-phosphocholine + 0.005 chsterol c + 0.19 Diacylglycerol + 0.0014 lysophosphatidylethanolamine + 0.0016 1-phosphatidyl-1d-myo-inositol(1-) + 0.0092 phosphatidylcholine + 0.0034 phosphatidylethanolamine + 0.0002 phosphatidylserine + 0.0004 sphingomyelin betaine + 0.34 cholesterol ester + 0.44 triacylglycerol-ld-pool + 0.0006 lysophosphatidylcholine + 0.005 r total 2 position + 0.0008 1-alkenyl 2-acylglycerol 3-phosphoethanolamine plasmalogen => lipid-droplet | cytosol | - | Plin3 or Fitm1 or Plin2 or Plin4 or Plin1 or Bscl2 or Cidea or Fitm2 | -
Lipid droplet degradation | lipid-droplet => 0.0024 1-alkyl 2-acylglycerol 3-phosphocholine + 0.005 chsterol c + 0.19 Diacylglycerol + 0.0014 lysophosphatidylethanolamine + 0.0016 1-phosphatidyl-1d-myo-inositol(1-) + 0.0092 phosphatidylcholine + 0.0034 phosphatidylethanolamine + 0.0002 phosphatidylserine + 0.0004 sphingomyelin betaine + 0.34 cholesterol ester + 0.44 triacylglycerol-ld-pool + 0.0006 lysophosphatidylcholine + 0.005 r total 2 position + 0.0008 1-alkenyl 2-acylglycerol 3-phosphoethanolamine plasmalogen | cytosol | - | Prkaca or Prkacb or Fabp4 or Ppp1ca or Ppp1cc or Ppp1cb | -

Genes: Bmp1, Apoa1, Plin3, Fitm1, Plin2, Plin4, Plin1, Bscl2, Cidea, Fitm2, Prkaca, Prkacb, Fabp4, Ppp1ca, Ppp1cc, Ppp1cb, Ndufab1, Gyg1

Subsystem: PROTEIN ASSEMBLY